One subsystem of Path2Models BMID000000140714, a genome-scale metabolic model of Pseudomonas syringae pv. syringae (strain B728a): 3 reactions and 8 genes.
The model assigns no subsystems; reactions are grouped by the KEGG pathway of their KEGG reaction, so a group may be only a fragment of its pathway. Arrows are two-way because the pipeline did not curate directions.

1. 4-(2-Aminoethyl)-1,2-benzenediol:oxygen oxidoreductase(deaminating)(flavin-containing), EC 1.4.3.21, 1.4.3.4, 1.4.3.6, 1.4.9.2
   H2O + dopamine + dioxygen <=> 3,4-dihydroxyphenylacetaldehyde + NH4(+) + hydrogen peroxide  (intracellular)
   Genes: Psyr_0455 or Psyr_2888 or MetaCyc_GJ94_977_MONOMER
   KEGG R04300

2. L-Tyrosine:oxygen oxidoreductase (deaminating), EC 1.4.3.2
   H(+) + H2O + dioxygen + L-tyrosine zwitterion <=> H(+) + NH4(+) + 3-(4-hydroxyphenyl)pyruvate + hydrogen peroxide  (intracellular)
   Genes: Psyr_1973 or Psyr_4132 or Psyr_4898
   KEGG R00729

3. L-tyrosine:2-oxoglutarate aminotransferase, EC 2.6.1.1, 2.6.1.5, 2.6.1.57, 2.6.1.9
   2-oxoglutarate + L-tyrosine zwitterion <=> 3-(4-hydroxyphenyl)pyruvate + L-glutamate  (intracellular)
   Genes: Psyr_4132 or Psyr_1973 or Psyr_4898 or MetaCyc_GJ94_2008_MONOMER or MetaCyc_GJ94_4973_MONOMER
   KEGG R00734

Genes: Psyr_0455, Psyr_2888, MetaCyc_GJ94_977_MONOMER, Psyr_4132, Psyr_1973, Psyr_4898, MetaCyc_GJ94_2008_MONOMER, MetaCyc_GJ94_4973_MONOMER

Subsystem: Isoquinoline alkaloid biosynthesis